# Metabolic pathways - Sphaerochaeta pleomorpha (part 4 of 6)
KEGG pathway sgp01100
Organism: Sphaerochaeta pleomorpha (Prokaryotes > Bacteria > Spirochaetota > Sphaerochaeta)
The steps and any description are KEGG's general ones. This genome's genes are matched to them by orthology.

Further reactions
- 2-Oxo-3-hydroxy-4-phosphobutanoate <=> O-Phospho-4-hydroxy-L-threonine. O-Phospho-4-hydroxy-L-threonine + 2-Oxoglutarate <=> 2-Oxo-3-hydroxy-4-phosphobutanoate + L-Glutamate (R05085, EC 2.6.1.52). Catalysed by phosphoserine aminotransferase: SpiGrapes_0127.
- O-Phospho-4-hydroxy-L-threonine <=> 2-Amino-3-oxo-4-phosphonooxybutyrate. O-Phospho-4-hydroxy-L-threonine + NAD+ <=> 2-Amino-3-oxo-4-phosphonooxybutyrate + NADH + H+ (R05681, EC 1.1.1.262). Catalysed by 4-hydroxythreonine-4-phosphate dehydrogenase: SpiGrapes_2007.
- 2-Amino-3-oxo-4-phosphonooxybutyrate <=> 3-Amino-2-oxopropyl phosphate. 2-Amino-3-oxo-4-phosphonooxybutyrate <=> 3-Amino-2-oxopropyl phosphate + CO2 (R07406, EC 1.1.1.262). Catalysed by 4-hydroxythreonine-4-phosphate dehydrogenase: SpiGrapes_2007.
- Phosphoenolpyruvate <=> 3-Phosphonopyruvate (R00661, EC 5.4.2.9). Catalysed by phosphoenolpyruvate phosphomutase / 2-hydroxyethylphosphonate cytidylyltransferase: SpiGrapes_1560.
- 3-Phosphonopyruvate <=> Phosphonoacetaldehyde. 3-Phosphonopyruvate <=> Phosphonoacetaldehyde + CO2 (R04053, EC 4.1.1.82). Catalysed by phosphonopyruvate decarboxylase: SpiGrapes_1559.
- 2-Hydroxyethylphosphonate <=> Cytidine 5'-{[hydroxy(2-hydroxyethyl)phosphonoyl]phosphate}. 2-Hydroxyethylphosphonate + CTP <=> Cytidine 5'-{[hydroxy(2-hydroxyethyl)phosphonoyl]phosphate} + Diphosphate (R12498, EC 2.7.7.104). Catalysed by phosphoenolpyruvate phosphomutase / 2-hydroxyethylphosphonate cytidylyltransferase: SpiGrapes_1560.
- Thiamin monophosphate <=> Thiamine. Thiamin monophosphate + H2O <=> Thiamine + Orthophosphate (R02135, EC 3.1.3.1, 3.1.3.100). Catalysed by alkaline phosphatase: SpiGrapes_1962; ribosome biogenesis GTPase / thiamine phosphate phosphatase: SpiGrapes_0334, SpiGrapes_2900.
- Thiamine <=> Thiamin diphosphate. ATP + Thiamine <=> AMP + Thiamin diphosphate (R00619, EC 2.7.6.2). Catalysed by thiamine pyrophosphokinase: SpiGrapes_0452.
- 2-trans,6-trans-Farnesal <=> Farnesoic acid. 2-trans,6-trans-Farnesal + NAD+ + H2O <=> Farnesoic acid + NADH + H+ (R08146, EC 1.2.1.3). Catalysed by aldehyde dehydrogenase (NAD+): SpiGrapes_0617.
- Uracil <=> 5,6-Dihydrouracil. 5,6-Dihydrouracil + NAD+ <=> Uracil + NADH + H+ (R00977, EC 1.3.1.1). Catalysed by dihydropyrimidine dehydrogenase (NAD+) subunit PreA: SpiGrapes_1798.
- 5,6-Dihydrouracil <=> 3-Ureidopropionate. 5,6-Dihydrouracil + H2O <=> 3-Ureidopropionate (R02269, EC 3.5.2.2). Catalysed by dihydropyrimidinase: SpiGrapes_2733.
- Thymine <=> (R)-5,6-Dihydrothymine. (R)-5,6-Dihydrothymine + NAD+ <=> Thymine + NADH + H+ (R11026, EC 1.3.1.1). Catalysed by dihydropyrimidine dehydrogenase (NAD+) subunit PreA: SpiGrapes_1798.
- (R)-5,6-Dihydrothymine <=> (R)-3-Ureidoisobutyrate. (R)-5,6-Dihydrothymine + H2O <=> (R)-3-Ureidoisobutyrate (R03055, EC 3.5.2.2). Catalysed by dihydropyrimidinase: SpiGrapes_2733.
- (Gal)1 (GlcNAc)2 (S)1 <=> (Gal)1 (GlcNAc)1 (S)1. G13074 + H2O <=> G01391 + N-Acetyl-D-glucosamine (R07809, EC 3.2.1.52). Catalysed by hexosaminidase: SpiGrapes_0667, SpiGrapes_3246.
- (Gal)1 (GlcNAc)2 (S)2 <=> (Gal)1 (GlcNAc)1 (S)1. G13073 + H2O <=> G01391 + N-Acetyl-D-glucosamine 6-sulfate (R07810, EC 3.2.1.52). Catalysed by hexosaminidase: SpiGrapes_0667, SpiGrapes_3246.
- S-Adenosyl-L-homocysteine <=> S-Ribosyl-L-homocysteine. S-Adenosyl-L-homocysteine + H2O <=> S-Ribosyl-L-homocysteine + Adenine (R00194, EC 3.2.2.9). Catalysed by adenosylhomocysteine nucleosidase: SpiGrapes_2761.
- Ammonia <=> L-Glutamine. ATP + L-Glutamate + Ammonia <=> ADP + Orthophosphate + L-Glutamine (R00253, EC 6.3.1.2). Catalysed by glutamine synthetase: SpiGrapes_1807, SpiGrapes_1813.
- (2R)-3-Sulfolactate <=> 3-Sulfopyruvate. (2R)-3-Sulfolactate + NAD+ <=> 3-Sulfopyruvate + NADH + H+ (R07136, EC 1.1.1.337). Catalysed by L-2-hydroxycarboxylate dehydrogenase (NAD+): SpiGrapes_1364.
- D-Glyceraldehyde <=> D-Glycerate. D-Glyceraldehyde + H2O + Oxidized ferredoxin <=> D-Glycerate + H+ + Reduced ferredoxin (R08571, EC 1.2.7.5). Catalysed by aldehyde:ferredoxin oxidoreductase: SpiGrapes_2201.
- L-Aspartate 4-semialdehyde <=> L-2,4-Diaminobutanoate. L-Glutamate + L-Aspartate 4-semialdehyde <=> 2-Oxoglutarate + L-2,4-Diaminobutanoate (R06977, EC 2.6.1.76). Catalysed by diaminobutyrate-2-oxoglutarate transaminase: SpiGrapes_0218.
- Sedoheptulose 7-phosphate <=> D-glycero-beta-D-manno-Heptose 7-phosphate (R05645, EC 5.3.1.28). Catalysed by D-sedoheptulose 7-phosphate isomerase: SpiGrapes_1281, SpiGrapes_1747.
- L-Tyrosine <=> 3-(4-Hydroxyphenyl)pyruvate. L-Tyrosine + 2-Oxoglutarate <=> 3-(4-Hydroxyphenyl)pyruvate + L-Glutamate (R00734, EC 2.6.1.1, 2.6.1.9). Catalysed by aspartate aminotransferase: SpiGrapes_2923; histidinol-phosphate aminotransferase: SpiGrapes_1302.
- L-Ribulose 5-phosphate <=> D-Xylulose 5-phosphate (R05850, EC 5.1.3.4). Catalysed by L-ribulose-5-phosphate 4-epimerase: SpiGrapes_0620.
- GTP <=> (8S)-3',8-Cyclo-7,8-dihydroguanosine 5'-triphosphate. GTP + S-Adenosyl-L-methionine + Reduced acceptor <=> (8S)-3',8-Cyclo-7,8-dihydroguanosine 5'-triphosphate + 5'-Deoxyadenosine + L-Methionine + Acceptor (R09394, EC 4.1.99.22). Catalysed by GTP 3',8-cyclase: SpiGrapes_1273.
- (8S)-3',8-Cyclo-7,8-dihydroguanosine 5'-triphosphate <=> Precursor Z. (8S)-3',8-Cyclo-7,8-dihydroguanosine 5'-triphosphate + H2O <=> Precursor Z + Diphosphate (R11372, EC 4.6.1.17). Catalysed by cyclic pyranopterin monophosphate synthase: SpiGrapes_1274.
- Molybdopterin <=> Adenylated molybdopterin. ATP + Molybdopterin <=> Diphosphate + Adenylated molybdopterin (R09726, EC 2.7.7.75). Catalysed by molybdopterin adenylyltransferase: SpiGrapes_1272.
- L-Serine <=> Pyruvate. L-Serine <=> Pyruvate + Ammonia (R00220, EC 4.3.1.17). Catalysed by L-serine dehydratase: SpiGrapes_1879.
- 3-Aminopropanal <=> beta-Alanine. 3-Aminopropanal + NAD+ + H2O <=> beta-Alanine + NADH + H+ (R00904, EC 1.2.1.3). Catalysed by aldehyde dehydrogenase (NAD+): SpiGrapes_0617.
- UDP-N-acetyl-2-amino-2-deoxy-D-glucuronate <=> UDP-2-acetamido-2-deoxy-alpha-D-ribo-hex-3-uluronate. UDP-N-acetyl-2-amino-2-deoxy-D-glucuronate + NAD+ <=> UDP-2-acetamido-2-deoxy-alpha-D-ribo-hex-3-uluronate + NADH + H+ (R10140, EC 1.1.1.335). Catalysed by UDP-N-acetyl-2-amino-2-deoxyglucuronate dehydrogenase: SpiGrapes_1443, SpiGrapes_1792, SpiGrapes_2991.
- 1D-myo-Inositol 3-phosphate <=> myo-Inositol. 1D-myo-Inositol 3-phosphate + H2O <=> myo-Inositol + Orthophosphate (R01187, EC 3.1.3.25). Catalysed by myo-inositol-1(or 4)-monophosphatase: SpiGrapes_0629, SpiGrapes_2936.
- L-Arginine <=> Agmatine. L-Arginine <=> Agmatine + CO2 (R00566, EC 4.1.1.19). Catalysed by arginine decarboxylase: SpiGrapes_2925.
- N4-Acetylaminobutanal <=> 4-Acetamidobutanoate. N4-Acetylaminobutanal + NAD+ + H2O <=> 4-Acetamidobutanoate + NADH + H+ (R05050, EC 1.2.1.3). Catalysed by aldehyde dehydrogenase (NAD+): SpiGrapes_0617.
- 1-Acyl-sn-glycerol 3-phosphate <=> Phosphatidate. Phosphatidate + CoA <=> 1-Acyl-sn-glycerol 3-phosphate + Acyl-CoA (R02241, EC 2.3.1.51). Catalysed by 1-acyl-sn-glycerol-3-phosphate acyltransferase: SpiGrapes_0060, SpiGrapes_0302, SpiGrapes_1175.
- 2,5-Dioxopentanoate <=> 2-Oxoglutarate. 2,5-Dioxopentanoate + NADP+ + H2O <=> 2-Oxoglutarate + NADPH + H+ (R00264, EC 1.2.1.3). Catalysed by aldehyde dehydrogenase (NAD+): SpiGrapes_0617.
- (S)-1-Pyrroline-5-carboxylate <=> L-Proline. L-Proline + NAD+ <=> (S)-1-Pyrroline-5-carboxylate + NADH + H+ (R01248, EC 1.5.1.2). Catalysed by pyrroline-5-carboxylate reductase: SpiGrapes_3198.
- Sedoheptulose 7-phosphate <=> D-glycero-alpha-D-manno-Heptose 7-phosphate (R09769, EC 5.3.1.28). Catalysed by D-sedoheptulose 7-phosphate isomerase: SpiGrapes_1281, SpiGrapes_1747.
- 1,6-Anhydro-N-acetyl-beta-muramate <=> N-Acetylmuramic acid 6-phosphate. ATP + 1,6-Anhydro-N-acetyl-beta-muramate + H2O <=> ADP + N-Acetylmuramic acid 6-phosphate (R12755, EC 2.7.1.170). Catalysed by anhydro-N-acetylmuramic acid kinase: SpiGrapes_0949.
- Chorismate <=> Prephenate (R01715, EC 5.4.99.5). Catalysed by chorismate mutase: SpiGrapes_0450.
- Phenylpyruvate <=> L-Phenylalanine. L-Phenylalanine + 2-Oxoglutarate <=> Phenylpyruvate + L-Glutamate (R00694, EC 2.6.1.1, 2.6.1.9). Catalysed by aspartate aminotransferase: SpiGrapes_2923; histidinol-phosphate aminotransferase: SpiGrapes_1302.
- alpha-D-Glucose 6-phosphate <=> D-Glucose 1-phosphate. D-Glucose 1-phosphate <=> alpha-D-Glucose 6-phosphate (R00959, EC 5.4.2.2). Catalysed by phosphoglucomutase: SpiGrapes_2961.
- Pectin <=> Pectate. Pectin + n H2O <=> n Methanol + Pectate (R02362, EC 3.1.1.11). Catalysed by pectinesterase: SpiGrapes_1856.
- UDP-2-acetamido-4-dehydro-2,6-dideoxyglucose <=> UDP-2-acetamido-4-amino-2,4,6-trideoxy-D-galactose. UDP-2-acetamido-4-dehydro-2,6-dideoxyglucose + L-Glutamate <=> UDP-2-acetamido-4-amino-2,4,6-trideoxy-D-galactose + 2-Oxoglutarate (R13442, EC 2.6.1.-). Catalysed by UDP-4-amino-4,6-dideoxy-N-acetyl-beta-L-altrosamine / UDP-2-acetamido-4-dehydro-2,6-dideoxyglucose transaminase: SpiGrapes_1665.
- UDP-glucuronate <=> UDP-D-xylose. UDP-glucuronate <=> UDP-D-xylose + CO2 (R01384, EC 4.1.1.35). Catalysed by UDP-glucuronate decarboxylase: SpiGrapes_1568.
- L-Ornithine <=> Putrescine. L-Ornithine <=> Putrescine + CO2 (R00670, EC 4.1.1.17). Catalysed by ornithine decarboxylase: SpiGrapes_1130.
- Hexadecanoic acid <=> Palmitoyl-CoA. ATP + Hexadecanoic acid + CoA <=> AMP + Palmitoyl-CoA + Diphosphate (R01280, EC 6.2.1.3). Catalysed by long-chain-fatty-acid---CoA ligase: SpiGrapes_1162, SpiGrapes_3013, SpiGrapes_3244, SpiGrapes_3259, SpiGrapes_3262.
- Ubiquinone + NADH + H+ => Ubiquinol + NAD+. Ubiquinone + NADH + H+ + 4 H+ <=> Ubiquinol + NAD+ + 4 H+ (R11945, EC 7.1.1.2). Catalysed by NADH-quinone oxidoreductase subunit E: SpiGrapes_0198; NADH-quinone oxidoreductase subunit F: SpiGrapes_0199; NADH-quinone oxidoreductase subunit G: SpiGrapes_0200, SpiGrapes_2479.
- D-Ribose 5-phosphate <=> 5-Phospho-alpha-D-ribose 1-diphosphate. ATP + D-Ribose 5-phosphate <=> AMP + 5-Phospho-alpha-D-ribose 1-diphosphate (R01049, EC 2.7.6.1). Catalysed by ribose-phosphate pyrophosphokinase: SpiGrapes_2922.
- D-Ribose 5-phosphate + D-Glyceraldehyde 3-phosphate + L-Glutamine <=> Pyridoxal phosphate. D-Ribose 5-phosphate + D-Glyceraldehyde 3-phosphate + L-Glutamine <=> Pyridoxal phosphate + L-Glutamate + 3 H2O + Orthophosphate (R10089, EC 4.3.3.6). Catalysed by pyridoxal 5'-phosphate synthase pdxS subunit: SpiGrapes_3100; pyridoxal 5'-phosphate synthase pdxT subunit: SpiGrapes_3099.
- 2-Oxoadipate <=> Glutaryl-CoA. 2-Oxoadipate + CoA + NAD+ <=> Glutaryl-CoA + CO2 + NADH + H+ (R01933, EC 1.2.1.-). Catalysed by dihydrolipoyl dehydrogenase: SpiGrapes_2589.
- Glucosyl-4,4'-diaponeurosporenoate <=> Staphyloxanthin (R07656, EC 2.3.1.-). Catalysed by glycosyl-4,4'-diaponeurosporenoate acyltransferase: SpiGrapes_1819.
- Malonyl-[acyl-carrier protein] + Hexadecanoyl-[acp] <=> 3-Oxostearoyl-[acp]. Hexadecanoyl-[acp] + Malonyl-[acyl-carrier protein] <=> 3-Oxostearoyl-[acp] + Acyl-carrier protein + CO2 (R07762, EC 2.3.1.179). Catalysed by 3-oxoacyl-[acyl-carrier-protein] synthase II: SpiGrapes_1491.
- 3-Oxostearoyl-[acp] <=> (3R)-3-Hydroxyoctadecanoyl-[acyl-carrier protein]. 3-Oxostearoyl-[acp] + NADPH + H+ <=> (3R)-3-Hydroxyoctadecanoyl-[acyl-carrier protein] + NADP+ (R07763, EC 1.1.1.100). Catalysed by 3-oxoacyl-[acyl-carrier protein] reductase: SpiGrapes_0286, SpiGrapes_1358, SpiGrapes_1490.
- (3R)-3-Hydroxyoctadecanoyl-[acyl-carrier protein] <=> (2E)-Octadecenoyl-[acp]. (3R)-3-Hydroxyoctadecanoyl-[acyl-carrier protein] <=> (2E)-Octadecenoyl-[acp] + H2O (R07764, EC 2.3.1.-, 4.2.1.-). Catalysed by 3-hydroxyacyl-[acyl-carrier-protein] dehydratase: SpiGrapes_1492.
- Octanoic acid <=> [Lipoyl-carrier protein E2]-N6-octanoyl-L-lysine. ATP + Octanoic acid + Lipoyl-carrier protein E2 <=> [Lipoyl-carrier protein E2]-N6-octanoyl-L-lysine + AMP + Diphosphate (R12429, EC 6.3.1.20). Catalysed by lipoate---protein ligase: SpiGrapes_1240.
- CoA <=> Acyl-carrier protein. CoA + Apo-[acyl-carrier protein] <=> Adenosine 3',5'-bisphosphate + Acyl-carrier protein (R01625, EC 2.7.8.7). Catalysed by holo-[acyl-carrier protein] synthase: SpiGrapes_2503.
- Crotonoyl-CoA <=> Butanoyl-CoA. Butanoyl-CoA + NAD+ <=> Crotonoyl-CoA + NADH + H+ (R01171, EC 1.3.1.44). Catalysed by enoyl-[acyl-carrier protein] reductase / trans-2-enoyl-CoA reductase (NAD+): SpiGrapes_1493.
- Propanoyl-CoA <=> Propanoyl phosphate. Propanoyl-CoA + Orthophosphate <=> Propanoyl phosphate + CoA (R00921, EC 2.3.1.8). Catalysed by phosphate acetyltransferase: SpiGrapes_2966.
- L-Glutamate <=> L-Glutamine. L-Glutamine + H2O <=> L-Glutamate + Ammonia (R00256, EC 6.3.5.5). Catalysed by carbamoyl-phosphate synthase large subunit: SpiGrapes_2040; carbamoyl-phosphate synthase small subunit: SpiGrapes_2041.
- 2-Oxoglutarate <=> L-Glutamate. 2 L-Glutamate + NADP+ <=> L-Glutamine + 2-Oxoglutarate + NADPH + H+ (R00114, EC 1.4.1.13). Catalysed by glutamate synthase (NADPH) small chain: SpiGrapes_2668.
- (4R)-4-Hydroxy-2-oxoglutarate <=> L-erythro-4-Hydroxyglutamate. L-erythro-4-Hydroxyglutamate + 2-Oxoglutarate <=> (4R)-4-Hydroxy-2-oxoglutarate + L-Glutamate (R05052, EC 2.6.1.1). Catalysed by aspartate aminotransferase: SpiGrapes_2923.
- Pyridoxine <=> Pyridoxine phosphate. ATP + Pyridoxine <=> ADP + Pyridoxine phosphate (R01909, EC 2.7.1.35). Catalysed by pyridoxine kinase: SpiGrapes_2760.
- Hydroxypyruvate <=> 2-Hydroxy-3-oxopropanoate (R01394, EC 5.3.1.22). Catalysed by hydroxypyruvate isomerase: SpiGrapes_3025.
- Glycine <=> L-2-Amino-3-oxobutanoic acid. Acetyl-CoA + Glycine <=> CoA + L-2-Amino-3-oxobutanoic acid (R00371, EC 2.3.1.29). Catalysed by glycine C-acetyltransferase: SpiGrapes_2746.
- Glycine <=> L-Threonine. L-Threonine <=> Glycine + Acetaldehyde (R00751, EC 4.1.2.48). Catalysed by threonine aldolase: SpiGrapes_2606.
- Ammonia <=> Hydroxylamine. Ammonia + NAD+ + H2O <=> Hydroxylamine + NADH + H+ (R00143, EC 1.7.99.1). Catalysed by hydroxylamine reductase: SpiGrapes_1185.
- Ammonia <=> Carbamoyl phosphate. ATP + Ammonia + HCO3- <=> ADP + Carbamoyl phosphate + H2O (R00150, EC 2.7.2.2). Catalysed by carbamate kinase: SpiGrapes_0120.
- Acetaldehyde <=> Acetate. Acetaldehyde + NAD+ + H2O <=> Acetate + NADH + H+ (R00710, EC 1.2.1.3). Catalysed by aldehyde dehydrogenase (NAD+): SpiGrapes_0617.
- alpha-D-Ribose 1,2-cyclic phosphate 5-phosphate <=> D-Ribose 1,5-bisphosphate. alpha-D-Ribose 1,2-cyclic phosphate 5-phosphate + H2O <=> D-Ribose 1,5-bisphosphate (R10205, EC 3.1.4.55). Catalysed by phosphoribosyl 1,2-cyclic phosphate phosphodiesterase: SpiGrapes_1194.
- (S)-Lactate <=> (R)-Lactate (R01450, EC 5.1.2.1). Catalysed by lactate racemase: SpiGrapes_3097, SpiGrapes_3132.
- Pyruvate <=> Acetyl-CoA. Acetyl-CoA + Formate <=> CoA + Pyruvate (R00212, EC 2.3.1.54). Catalysed by formate C-acetyltransferase: SpiGrapes_0834.
- Pyruvate <=> (R)-Lactate. (R)-Lactate + NAD+ <=> Pyruvate + NADH + H+ (R00704, EC 1.1.1.28). Catalysed by D-lactate dehydrogenase: SpiGrapes_1213.
- Pyruvate <=> L-Cysteine. L-Cysteine + H2O <=> Hydrogen sulfide + Pyruvate + Ammonia (R00782, EC 4.4.1.13). Catalysed by cysteine-S-conjugate beta-lyase: SpiGrapes_2604.
- L-Cystine <=> Thiocysteine. L-Cystine + H2O <=> Pyruvate + Ammonia + Thiocysteine (R02408, EC 4.4.1.13). Catalysed by cysteine-S-conjugate beta-lyase: SpiGrapes_2604.
- L-Cysteate <=> 3-Sulfopyruvate. L-Cysteate + 2-Oxoglutarate <=> 3-Sulfopyruvate + L-Glutamate (R02433, EC 2.6.1.1). Catalysed by aspartate aminotransferase: SpiGrapes_2923.
- D-Alanine <=> D-Alanyl-D-alanine. ATP + 2 D-Alanine <=> ADP + Orthophosphate + D-Alanyl-D-alanine (R01150, EC 6.3.2.4). Catalysed by D-alanine-D-alanine ligase: SpiGrapes_0918, SpiGrapes_0921, SpiGrapes_0922, SpiGrapes_3214.
- 3-Sulfinylpyruvate <=> 3-Sulfino-L-alanine. 3-Sulfino-L-alanine + 2-Oxoglutarate <=> 3-Sulfinylpyruvate + L-Glutamate (R02619, EC 2.6.1.1). Catalysed by aspartate aminotransferase: SpiGrapes_2923.
- L-Cysteine + [Enzyme]-cysteine <=> [Enzyme]-S-sulfanylcysteine. [Enzyme]-cysteine + L-Cysteine <=> [Enzyme]-S-sulfanylcysteine + L-Alanine (R07460, EC 2.8.1.7). Catalysed by cysteine desulfurase: SpiGrapes_0477, SpiGrapes_2195.
- Mercaptopyruvate <=> L-Cysteine. L-Cysteine + 2-Oxoglutarate <=> Mercaptopyruvate + Glutamate (R00896, EC 2.6.1.1). Catalysed by aspartate aminotransferase: SpiGrapes_2923.
- Methylglyoxal <=> Hydroxyacetone. Methylglyoxal + NADH + H+ <=> Hydroxyacetone + NAD+ (R10718, EC 1.1.1.-). Catalysed by methylglyoxal reductase: SpiGrapes_2013.
- Phosphoenolpyruvate <=> Pyruvate. Nucleoside triphosphate + Pyruvate <=> NDP + Phosphoenolpyruvate (R02320, EC 2.7.1.40). Catalysed by pyruvate kinase: SpiGrapes_2243.
- Oxaloacetate <=> Pyruvate. Oxaloacetate + 2 Sodium cation <=> Pyruvate + CO2 + 2 Sodium cation (R12212, EC 7.2.4.2). Catalysed by oxaloacetate decarboxylase (Na+ extruding) subunit gamma: SpiGrapes_1393; carboxybiotin decarboxylase: SpiGrapes_1395, SpiGrapes_1468.
- Glyoxylate <=> Glycolate. Glycolate + NAD+ <=> Glyoxylate + NADH + H+ (R00717, EC 1.1.1.29). Catalysed by glycerate dehydrogenase: SpiGrapes_0843.
- 2-Oxoglutarate <=> Succinyl-CoA. 2-Oxoglutarate + CoA + NAD+ <=> Succinyl-CoA + CO2 + NADH + H+ (R08549, EC 1.2.1.105). Catalysed by dihydrolipoyl dehydrogenase: SpiGrapes_2589.
- 5'-Methylthioadenosine <=> 5'-S-Methyl-5'-thioinosine. 5'-Methylthioadenosine + H2O <=> 5'-S-Methyl-5'-thioinosine + Ammonia (R09660, EC 3.5.4.31). Catalysed by 5-methylthioadenosine/S-adenosylhomocysteine deaminase: SpiGrapes_0877, SpiGrapes_1407, SpiGrapes_1415, SpiGrapes_3012.
- 5'-S-Methyl-5'-thioinosine <=> S-Methyl-5-thio-D-ribose 1-phosphate. 5'-S-Methyl-5'-thioinosine + Orthophosphate <=> Hypoxanthine + S-Methyl-5-thio-D-ribose 1-phosphate (R09668, EC 2.4.2.44). Catalysed by 5'-methylthioinosine phosphorylase: SpiGrapes_0255, SpiGrapes_3280.
- Succinate semialdehyde <=> 2,4-Dihydroxyhept-2-enedioate. Succinate semialdehyde + Pyruvate <=> 2,4-Dihydroxyhept-2-enedioate (R01647, EC 4.1.2.52). Catalysed by 4-hydroxy-2-oxoheptanedioate aldolase: SpiGrapes_0019, SpiGrapes_0546.
- (S)-Methylmalonate semialdehyde <=> Methylmalonate. (S)-Methylmalonate semialdehyde + NAD+ + H2O <=> Methylmalonate + NADH + H+ (R03869, EC 1.2.1.3). Catalysed by aldehyde dehydrogenase (NAD+): SpiGrapes_0617.
- Mandelonitrile <=> Prunasin. Prunasin + H2O <=> Mandelonitrile + D-Glucose (R02558, EC 3.2.1.21). Catalysed by beta-glucosidase: SpiGrapes_1223, SpiGrapes_1696; beta-glucosidase: SpiGrapes_0702.
- Prunasin <=> Amygdalin. Prunasin + D-Glucose <=> Amygdalin + H2O (R02985, EC 3.2.1.21). Catalysed by beta-glucosidase: SpiGrapes_1223, SpiGrapes_1696; beta-glucosidase: SpiGrapes_0702.
- Quercetin <=> Isoquercitrin. Isoquercitrin + H2O <=> Quercetin + beta-D-Glucose (R13065, EC 3.2.1.21). Catalysed by beta-glucosidase: SpiGrapes_1223, SpiGrapes_1696; beta-glucosidase: SpiGrapes_0702.
- D-Fructose 6-phosphate <=> D-Fructose 1,6-bisphosphate. Diphosphate + D-Fructose 6-phosphate <=> Orthophosphate + D-Fructose 1,6-bisphosphate (R00764, EC 2.7.1.90). Catalysed by diphosphate-dependent phosphofructokinase: SpiGrapes_3253.
- D-Ribulose 5-phosphate <=> D-Ribulose. ATP + D-Ribulose <=> ADP + D-Ribulose 5-phosphate (R01526, EC 2.7.1.16). Catalysed by L-ribulokinase: SpiGrapes_2433.
- GTP <=> Guanosine 3'-diphosphate 5'-triphosphate. ATP + GTP <=> AMP + Guanosine 3'-diphosphate 5'-triphosphate (R00429, EC 2.7.6.5). Catalysed by GTP diphosphokinase / guanosine-3',5'-bis(diphosphate) 3'-diphosphatase: SpiGrapes_2740.
- Guanosine 3',5'-bis(diphosphate) <=> GDP. Guanosine 3',5'-bis(diphosphate) + H2O <=> GDP + Diphosphate (R00336, EC 3.1.7.2). Catalysed by GTP diphosphokinase / guanosine-3',5'-bis(diphosphate) 3'-diphosphatase: SpiGrapes_2740.
- GDP <=> GTP. GTP + Pyruvate <=> GDP + Phosphoenolpyruvate (R00430, EC 2.7.1.40). Catalysed by pyruvate kinase: SpiGrapes_2243.
- GTP <=> 3',5'-Cyclic GMP. GTP <=> 3',5'-Cyclic GMP + Diphosphate (R00434, EC 4.6.1.1). Catalysed by adenylate cyclase, class 2: SpiGrapes_0298.
- Guanine <=> GMP. GMP + Diphosphate <=> Guanine + 5-Phospho-alpha-D-ribose 1-diphosphate (R01229, EC 2.4.2.8). Catalysed by hypoxanthine phosphoribosyltransferase: SpiGrapes_1328.
- Xanthine <=> Xanthosine 5'-phosphate. Xanthosine 5'-phosphate + Diphosphate <=> Xanthine + 5-Phospho-alpha-D-ribose 1-diphosphate (R02142, EC 2.4.2.8). Catalysed by hypoxanthine phosphoribosyltransferase: SpiGrapes_1328.
- Xanthosine 5'-phosphate <=> Xanthosine. Xanthosine 5'-phosphate + H2O <=> Xanthosine + Orthophosphate (R02719, EC 3.1.3.5). Catalysed by 5'/3'-nucleotidase: SpiGrapes_2193; 5'-nucleotidase / UDP-sugar diphosphatase: SpiGrapes_3029.
- Xanthosine <=> Xanthine. Xanthosine + Orthophosphate <=> Xanthine + alpha-D-Ribose 1-phosphate (R02297, EC 2.4.2.1). Catalysed by purine-nucleoside phosphorylase: SpiGrapes_1990; purine-nucleoside phosphorylase: SpiGrapes_0601, SpiGrapes_1063.
- dGTP <=> dGMP. dGTP + H2O <=> dGMP + Diphosphate (R01855, EC 3.6.1.-). Catalysed by XTP/dITP diphosphohydrolase: SpiGrapes_0801.
- dGTP <=> Deoxyguanosine. dGTP + H2O <=> Deoxyguanosine + Triphosphate (R01856, EC 3.1.5.1). Catalysed by dGTPase: SpiGrapes_0634.
- Deoxyguanosine <=> dGMP. dGMP + H2O <=> Deoxyguanosine + Orthophosphate (R01968, EC 3.1.3.5). Catalysed by 5'/3'-nucleotidase: SpiGrapes_2193; 5'-nucleotidase / UDP-sugar diphosphatase: SpiGrapes_3029.
- Deoxyguanosine <=> Guanine. Deoxyguanosine + Orthophosphate <=> Guanine + 2-Deoxy-D-ribose 1-phosphate (R01969, EC 2.4.2.1). Catalysed by purine-nucleoside phosphorylase: SpiGrapes_1990; purine-nucleoside phosphorylase: SpiGrapes_0601, SpiGrapes_1063.
- GTP <=> dGTP. GTP + Formate <=> dGTP + CO2 + H2O (R11633, EC 1.1.98.6). Catalysed by ribonucleoside-triphosphate reductase (formate): SpiGrapes_1913.
- Tetrahydrofolate <=> 10-Formyltetrahydrofolate. 10-Formyltetrahydrofolate + H2O <=> Formate + Tetrahydrofolate (R00944, EC 3.5.1.10). Catalysed by formyltetrahydrofolate deformylase: SpiGrapes_0778.
- Folinic acid <=> 5,10-Methenyltetrahydrofolate. ATP + Folinic acid + H+ <=> ADP + Orthophosphate + 5,10-Methenyltetrahydrofolate (R02301, EC 6.3.3.2). Catalysed by 5-formyltetrahydrofolate cyclo-ligase: SpiGrapes_2670.
- Tetrahydrofolate <=> 10-Formyltetrahydrofolate. L-Methionyl-tRNA + 10-Formyltetrahydrofolate <=> Tetrahydrofolate + N-Formylmethionyl-tRNA (R03940, EC 2.1.2.9). Catalysed by methionyl-tRNA formyltransferase: SpiGrapes_2508.
- Tetrahydrofolate <=> 5,10-Methenyltetrahydrofolate. 5'-Phosphoribosylglycinamide + 5,10-Methenyltetrahydrofolate + H2O <=> 5'-Phosphoribosyl-N-formylglycinamide + Tetrahydrofolate (R04326, EC 2.1.2.2). Catalysed by phosphoribosylglycinamide formyltransferase 1: SpiGrapes_2661.
- L-Methionine <=> Methanethiol. O-Acetyl-L-homoserine + Methanethiol <=> L-Methionine + Acetate (R00651, EC 2.5.1.49). Catalysed by O-acetylhomoserine (thiol)-lyase: SpiGrapes_2289.
- Thiosulfate <=> Sulfite. Thiosulfate + Cyanide ion <=> Sulfite + Thiocyanate (R01931, EC 2.8.1.1). Catalysed by thiosulfate sulfurtransferase: SpiGrapes_0845.
- Adenosine <=> Adenine. Adenosine + Orthophosphate <=> Adenine + alpha-D-Ribose 1-phosphate (R01561, EC 2.4.2.1). Catalysed by purine-nucleoside phosphorylase: SpiGrapes_1990; purine-nucleoside phosphorylase: SpiGrapes_0601, SpiGrapes_1063.
- AMP <=> Adenine. AMP + Diphosphate <=> Adenine + 5-Phospho-alpha-D-ribose 1-diphosphate (R00190, EC 2.4.2.7). Catalysed by adenine phosphoribosyltransferase: SpiGrapes_0529.
- ATP <=> 3',5'-Cyclic AMP. ATP <=> 3',5'-Cyclic AMP + Diphosphate (R00089, EC 4.6.1.1). Catalysed by adenylate cyclase, class 2: SpiGrapes_0298.
- dATP <=> dADP. dATP + Pyruvate <=> dADP + Phosphoenolpyruvate (R01138, EC 2.7.1.40). Catalysed by pyruvate kinase: SpiGrapes_2243.
- dADP <=> dAMP. ATP + dAMP <=> ADP + dADP (R01547, EC 2.7.4.3). Catalysed by adenylate kinase: SpiGrapes_0314.
- dAMP <=> Deoxyadenosine. dAMP + H2O <=> Deoxyadenosine + Orthophosphate (R02088, EC 3.1.3.5). Catalysed by 5'/3'-nucleotidase: SpiGrapes_2193; 5'-nucleotidase / UDP-sugar diphosphatase: SpiGrapes_3029.
- Deoxyadenosine <=> Deoxyinosine. Deoxyadenosine + H2O <=> Deoxyinosine + Ammonia (R02556, EC 3.5.4.4). Catalysed by adenosine deaminase: SpiGrapes_2029.
- Deoxyadenosine <=> Adenine. Deoxyadenosine + Orthophosphate <=> Adenine + 2-Deoxy-D-ribose 1-phosphate (R02557, EC 2.4.2.1). Catalysed by purine-nucleoside phosphorylase: SpiGrapes_1990; purine-nucleoside phosphorylase: SpiGrapes_0601, SpiGrapes_1063.
- ATP <=> dATP. ATP + Formate <=> dATP + CO2 + H2O (R11634, EC 1.1.98.6). Catalysed by ribonucleoside-triphosphate reductase (formate): SpiGrapes_1913.
- L-Methionine <=> L-Methionine S-oxide. L-Methionine + Thioredoxin disulfide + H2O <=> L-Methionine S-oxide + Thioredoxin (R02025, EC 1.8.4.14). Catalysed by L-methionine (R)-S-oxide reductase: SpiGrapes_2093.
- Cob(I)yrinate a,c diamide <=> Adenosyl cobyrinate a,c diamide. Cob(I)yrinate a,c diamide + ATP <=> Adenosyl cobyrinate a,c diamide + Triphosphate (R05220, EC 2.5.1.17). Catalysed by cob(I)alamin adenosyltransferase: SpiGrapes_2996.
- 1-(5'-Phosphoribosyl)-5-amino-4-imidazolecarboxamide <=> 5-Amino-4-imidazolecarboxyamide. 1-(5'-Phosphoribosyl)-5-amino-4-imidazolecarboxamide + Diphosphate <=> 5-Amino-4-imidazolecarboxyamide + 5-Phospho-alpha-D-ribose 1-diphosphate (R04378, EC 2.4.2.7). Catalysed by adenine phosphoribosyltransferase: SpiGrapes_0529.
- Hypoxanthine <=> Adenine. Adenine + H2O <=> Hypoxanthine + Ammonia (R01244, EC 3.5.4.2). Catalysed by adenine deaminase: SpiGrapes_0878, SpiGrapes_3182.
- Hypoxanthine <=> Deoxyinosine. Deoxyinosine + Orthophosphate <=> Hypoxanthine + 2-Deoxy-D-ribose 1-phosphate (R02748, EC 2.4.2.1). Catalysed by purine-nucleoside phosphorylase: SpiGrapes_1990; purine-nucleoside phosphorylase: SpiGrapes_0601, SpiGrapes_1063.
- IMP <=> Hypoxanthine. IMP + Diphosphate <=> Hypoxanthine + 5-Phospho-alpha-D-ribose 1-diphosphate (R01132, EC 2.4.2.8). Catalysed by hypoxanthine phosphoribosyltransferase: SpiGrapes_1328.
- Dimethylallyl diphosphate <=> tRNA containing 6-isopentenyladenosine. Dimethylallyl diphosphate + tRNA adenine <=> Diphosphate + tRNA containing 6-isopentenyladenosine (R01122, EC 2.5.1.75). Catalysed by tRNA dimethylallyltransferase: SpiGrapes_3233.
- 3-Methyl-2-oxobutanoic acid <=> [Dihydrolipoyllysine-residue (2-methylpropanoyl)transferase] S-(2-methylpropanoyl)dihydrolipoyllysine. 3-Methyl-2-oxobutanoic acid + Enzyme N6-(lipoyl)lysine <=> [Dihydrolipoyllysine-residue (2-methylpropanoyl)transferase] S-(2-methylpropanoyl)dihydrolipoyllysine + CO2 (R01701, EC 1.2.4.4). Catalysed by 2-oxoisovalerate dehydrogenase E1 component: SpiGrapes_1326, SpiGrapes_2590.
- 2-Oxobutanoate <=> Propanoyl-CoA. 2-Oxobutanoate + CoA <=> Propanoyl-CoA + Formate (R06987, EC 2.3.1.54). Catalysed by formate C-acetyltransferase: SpiGrapes_0834.
- 2-Oxobutanoate <=> 2-(alpha-Hydroxypropyl)thiamine diphosphate. 2-Oxobutanoate + Thiamin diphosphate <=> 2-(alpha-Hydroxypropyl)thiamine diphosphate + CO2 (R10996, EC 1.2.4.4). Catalysed by 2-oxoisovalerate dehydrogenase E1 component: SpiGrapes_1326, SpiGrapes_2590.
